A KEGG organism pathway
Organism: Aeromonas hydrophila YL17 (Prokaryotes > Bacteria > other Gammaproteobacteria > Aeromonas)
Derived from the reference map by orthology, which does not show that the pathway is active here.

## Reactions
* L-Arginine <=> D-Arginine (R00567, EC 5.1.1.10). Catalysed by amino-acid racemase: AI20_01410; amino-acid racemase: AI20_06420.
* L-Alanine <=> D-Alanine (R00401, EC 5.1.1.1). Catalysed by alanine racemase: alr (AI20_14200), alr (AI20_06770).
* D-Alanine => D-Alanyl-D-alanine. ATP + 2 D-Alanine <=> ADP + Orthophosphate + D-Alanyl-D-alanine (R01150, EC 6.3.2.4). Catalysed by D-alanine-D-alanine ligase: AI20_09010.
* D-Alanine => O-D-Alanyl-poly(ribitol phosphate). ATP + D-Alanine + Poly(ribitol phosphate) <=> AMP + Diphosphate + O-D-Alanyl-poly(ribitol phosphate) (R02718, EC 6.1.1.13). Catalysed by D-alanine--poly(phosphoribitol) ligase subunit 1: AI20_07045.
* L-Glutamine <=> D-Glutamine (R00579, EC 5.1.1.10). Catalysed by amino-acid racemase: AI20_01410; amino-acid racemase: AI20_06420.
* D-Glutamine => D-Glutamate. D-Glutamine + H2O <=> D-Glutamate + Ammonia (R01579, EC 3.5.1.2). Catalysed by glutaminase: AI20_01970.
* D-Glutamate => UDP-N-acetylmuramoyl-L-alanyl-D-glutamate. ATP + UDP-N-acetylmuramoyl-L-alanine + D-Glutamate <=> ADP + Orthophosphate + UDP-N-acetylmuramoyl-L-alanyl-D-glutamate (R02783, EC 6.3.2.9). Catalysed by UDP-N-acetylmuramoylalanine--D-glutamate ligase: murD (AI20_21660).
* L-Glutamate <=> D-Glutamate (R00260, EC 5.1.1.3). Catalysed by glutamate racemase: AI20_19730.
* L-Serine <=> D-Serine (R00589, EC 5.1.1.10). Catalysed by amino-acid racemase: AI20_01410; amino-acid racemase: AI20_06420.
* D-Serine <=> Pyruvate. D-Serine <=> Pyruvate + Ammonia (R00221, EC 4.3.1.18). Catalysed by D-serine dehydratase: AI20_11945.
* L-Ornithine <=> D-Ornithine (R00672, EC 5.1.1.10). Catalysed by amino-acid racemase: AI20_01410; amino-acid racemase: AI20_06420.
* D-Phenylalanine => Phenylpyruvate. D-Phenylalanine + H2O + Quinone <=> Phenylpyruvate + Ammonia + Hydroquinone (R01374, EC 1.4.5.1). Catalysed by D-amino-acid dehydrogenase: AI20_09365.
* L-Cysteine <=> D-Cysteine (R00903, EC 5.1.1.10). Catalysed by amino-acid racemase: AI20_01410; amino-acid racemase: AI20_06420.
* LL-2,6-Diaminoheptanedioate <=> meso-2,6-Diaminoheptanedioate (R02735, EC 5.1.1.7). Catalysed by diaminopimelate epimerase: dapF (AI20_17015).
* meso-2,6-Diaminoheptanedioate => L-Lysine. meso-2,6-Diaminoheptanedioate <=> L-Lysine + CO2 (R00451, EC 4.1.1.20). Catalysed by diaminopimelate decarboxylase: AI20_17020.
* L-Lysine <=> D-Lysine (R00460, EC 5.1.1.10). Catalysed by amino-acid racemase: AI20_01410; amino-acid racemase: AI20_06420.

Name of this pathway: D-Amino acid metabolism - Aeromonas hydrophila YL17
KEGG pathway ahd00470
Class: Metabolism > Metabolism of other amino acids
